Muricomes_sp000509105_MODEL (pavan-kumar-s/community_modelling): Glyoxylate and dicarboxylate metabolism
Organism: an organism or community that the file does not name
8 reactions and 12 genes.
The model file names no subsystems; reactions are grouped by the subsystem or pathway that their identifiers have in BiGG, VMH, KEGG or MetaCyc, so a group may be only a fragment of its pathway.

- (R)-3-Hydroxybutanoyl-CoA <-> H2O + Crotonyl-CoA in the cytosol. (3R)-3-Hydroxybutanoyl-CoA hydro-lyase (EC 4.2.1.55), encoded by Muricomes_sp000509105.CDS.40.
- NAD + Glycerate <-> NADH + H+ + Tartronate semialdehyde in the cytosol. (R)-Glycerate:NAD+ oxidoreductase (EC 1.1.1.60), encoded by Muricomes_sp000509105.CDS.338 and Muricomes_sp000509105.CDS.3489 and Muricomes_sp000509105.CDS.2585 and Muricomes_sp000509105.CDS.2558.
- NADP + Glycerate <-> NADPH + H+ + Tartronate semialdehyde in the cytosol. (R)-Glycerate:NADP+ oxidoreductase (EC 1.1.1.60), encoded by Muricomes_sp000509105.CDS.338 and Muricomes_sp000509105.CDS.2585 and Muricomes_sp000509105.CDS.3489 and Muricomes_sp000509105.CDS.2558.
- Tartrate -> H2O + Oxaloacetate in the cytosol. (R,R)-tartrate hydro-lyase (oxaloacetate-forming) (EC 4.2.1.32), encoded by Muricomes_sp000509105.CDS.1098 or Muricomes_sp000509105.CDS.1097.
- 4-Hydroxy-2-oxoglutarate <-> Pyruvate + Glyoxalate in the cytosol. 4-hydroxy-2-oxoglutarate glyoxylate-lyase (pyruvate-forming) (EC 4.1.3.42, 4.1.3.16), encoded by Muricomes_sp000509105.CDS.1130 and Muricomes_sp000509105.CDS.1646.
- NADPH + Glyoxalate + H+ -> NADP + Glycolate in the cytosol. Glycolate:NADP+ oxidoreductase (EC 1.1.1.79, 1.1.1.26), encoded by Muricomes_sp000509105.CDS.2535 or Muricomes_sp000509105.CDS.2535.
- NADH + Glyoxalate + H+ -> NAD + Glycolate in the cytosol. Glycolate:NAD+ oxidoreductase (EC 1.1.99.14, 1.1.1.29, 1.1.1.26), encoded by Muricomes_sp000509105.CDS.2535.
- H2O + 2-Phosphoglycolate -> Phosphate + Glycolate in the cytosol. 2-Phosphoglycolate phosphohydrolase (EC 3.1.3.18), encoded by Muricomes_sp000509105.CDS.4316 and Muricomes_sp000509105.CDS.3164.

Genes: Muricomes_sp000509105.CDS.40, Muricomes_sp000509105.CDS.2535, Muricomes_sp000509105.CDS.338, Muricomes_sp000509105.CDS.3489, Muricomes_sp000509105.CDS.2585, Muricomes_sp000509105.CDS.2558, Muricomes_sp000509105.CDS.1098, Muricomes_sp000509105.CDS.1097, Muricomes_sp000509105.CDS.1130, Muricomes_sp000509105.CDS.1646, Muricomes_sp000509105.CDS.4316, Muricomes_sp000509105.CDS.3164